Valine, leucine and isoleucine degradation in Eggerthella lenta
Subsystem of 84112.3 (emmamglass/Bacterial_Pathogens_GENRE_Database), a genome-scale metabolic model of Eggerthella lenta. It holds 17 reactions and 13 genes.
The model file names no subsystems; reactions are grouped by the subsystem or pathway that their identifiers have in BiGG, VMH, KEGG or MetaCyc, so a group may be only a fragment of its pathway.
The model names genes by KEGG entries, such as fnu:FN1424. These are probably homologs, not this organism's own genes.

1. 2-Methylbutanoyl-Coa:(Acceptor) Oxidoreductase (rxn15392_c), EC 1.3.8.1, 1.3.99.12, 1.3.99.3
   2-Methylbutyryl-CoA + A <-> Tiglyl-CoA + AH2  (cytosol)
   Genes: fnu:FN1424 or dgi:Desgi_4674 or dal:Dalk_4346 or mye:AB431_21785 or bts:Btus_1728 or salr:FQU85_01460

2. Unsaturated Acyl-Coa Hydratase (rxn37861_c), EC 4.2.1.17
   2-methyl-3-hydroxy-butyryl-CoA <-> H2O + Tiglyl-CoA  (cytosol)
   Genes: aoi:AORI_2198

3. 2-methylpropanoyl-CoA:(acceptor) 2,3-oxidoreductase (rxn14277_c), EC 1.3.8.1, 1.3.99.-, 1.3.99.12
   Isobutyryl-CoA + A <-> Methacrylyl-CoA + AH2  (cytosol)
   Genes: fnu:FN1424 or dgi:Desgi_4674 or dal:Dalk_4346 or mye:AB431_21785 or bts:Btus_1728 or salr:FQU85_01460

4. (S)-3-Hydroxyisobutyryl-CoA hydro-lyase (rxn02949_c), EC 4.2.1.17
   H2O + Methacrylyl-CoA <-> (S)-3-Hydroxyisobutyryl-CoA  (cytosol)
   Genes: aoi:AORI_2198

5. Isovaleryl-Coa Dehydrogenase (rxn27956_c), EC 1.3.8.4, 1.3.99.10, 1.3.99.3
   Isovaleryl-CoA + FAD <-> Dimethylacryloyl-CoA + FADH2  (cytosol)
   Genes: dgi:Desgi_4674 or mye:AB431_21785 or bts:Btus_1728 or salr:FQU85_01460

6. Enoyl-Coa Hydratase, 3-Hydroxyisovaleryl-Coa Forming (rxn35541_c), EC 4.2.1.17
   H2O + Dimethylacryloyl-CoA <-> 3-Hydroxyisovaleryl-CoA  (cytosol)
   Genes: aoi:AORI_2198

7. 3-Hydroxy-2-methylpropanoate:NAD+ oxidoreductase (rxn35544_c), EC 1.1.1.31, 1.1.1.35
   (2R)-3-hydroxy-2-methylpropanoate + NAD <-> (2S)-2-methyl-3-oxopropanoate + NADH + H+  (cytosol)
   Genes: ele:Elen_1151 or agg:C1N71_08175

8. Valine Transaminase (rxn38055_c), EC 2.6.1.42, 2.6.1.6
   2-Oxoglutarate + L-Valine <-> L-Glutamate + 3-Methyl-2-oxobutanoate  (cytosol)
   Genes: ele:Elen_0379

9. Isoleucine Transaminase (rxn38053_c), EC 2.6.1.42
   2-Oxoglutarate + L-Isoleucine <-> L-Glutamate + 3MOP  (cytosol)
   Genes: ele:Elen_0379

10. BRANCHED-CHAINAMINOTRANSFERLEU-RXN (rxn38054_c), EC 2.6.1.42, 2.6.1.6, 2.6.1.67
   2-Oxoglutarate + L-Leucine <-> L-Glutamate + 4MOP  (cytosol)
   Genes: ele:Elen_0379

11. 3-methyl-2-oxobutanoate dehydrogenase, 4-Methyl-2-oxopentanoate transforming (rxn35554_c), EC 1.2.4.4
   4MOP + TPP + H+ <-> 3-Methyl-1-hydroxybutyl-TPP + CO2  (cytosol)
   Genes: nba:CUN60_05185

12. rxn07433 (rxn07433_c), EC 1.2.4.4
   Lipoamide + 3-Methyl-1-hydroxybutyl-TPP <-> S-(3-Methylbutanoyl)-dihydrolipoamide-E + TPP + H+  (cytosol)
   Genes: nba:CUN60_05185

13. rxn07435 (rxn07435_c), EC 1.2.4.4
   Lipoamide + 2-Methyl-1-hydroxybutyl-TPP <-> S-(2-Methylbutanoyl)-dihydrolipoamide-E + TPP + H+  (cytosol)
   Genes: nba:CUN60_05185

14. 3-methyl-2-oxobutanoate dehydrogenase, 3-Methyl-2-oxopentanoate transforming (rxn35553_c), EC 1.2.4.4
   3MOP + TPP + H+ <-> CO2 + 2-Methyl-1-hydroxybutyl-TPP  (cytosol)
   Genes: nba:CUN60_05185

15. 3-methyl-2-oxobutanoate dehydrogenase, 2-Methyl-1-hydroxypropyl-ThPP transforming (rxn35551_c), EC 1.2.4.4
   2-Methyl-1-hydroxypropyl-TPP + Lipoamide <-> TPP + S-(2-Methylpropionyl)-dihydrolipoamide  (cytosol)
   Genes: nba:CUN60_05185

16. 3-methyl-2-oxobutanoate dehydrogenase (rxn35549_c), EC 1.2.4.4
   TPP + H+ + 3-Methyl-2-oxobutanoate <-> CO2 + 2-Methyl-1-hydroxypropyl-TPP  (cytosol)
   Genes: nba:CUN60_05185

17. (S)-Methylmalonate semialdehyde:NAD+ oxidoreductase (rxn32720_c), EC 1.2.1.3
   3-Oxo-2-methylpropanoate + H2O + NAD <-> Methylmalonate + NADH + 2 H+  (cytosol)
   Genes: ele:Elen_2479 or ele:Elen_1838

Genes: fnu:FN1424, dgi:Desgi_4674, dal:Dalk_4346, mye:AB431_21785, bts:Btus_1728, salr:FQU85_01460, nba:CUN60_05185, aoi:AORI_2198, ele:Elen_1151, agg:C1N71_08175, ele:Elen_0379, ele:Elen_2479, ele:Elen_1838